# Benzoate degradation - Klebsiella pneumoniae subsp. pneumoniae MGH 78578 (serotype K52)
KEGG pathway kpn00362
Organism: Klebsiella pneumoniae subsp. pneumoniae MGH 78578 (serotype K52) (Prokaryotes > Bacteria > Enterobacteria > Klebsiella)
Genes are placed on KEGG's reference pathway by orthology. The organism may not use every step.
Class: Metabolism > Xenobiotics biodegradation and metabolism

## Catechol ortho-cleavage, catechol => 3-oxoadipate (module M00568, complete in this genome)
1) Catechol => cis,cis-Muconate. Catechol + Oxygen <=> cis,cis-Muconate (R00817, EC 1.13.11.1). Catalysed by catechol 1,2-dioxygenase: KPN_01873.
2) cis,cis-Muconate <=> (S)-5-Oxo-2,5-dihydrofuran-2-acetate (R06989, EC 5.5.1.1). Catalysed by muconate cycloisomerase: KPN_01875.
3) (S)-5-Oxo-2,5-dihydrofuran-2-acetate <=> 2-Oxo-2,3-dihydrofuran-5-acetate (R06990, EC 5.3.3.4). Catalysed by muconolactone D-isomerase: KPN_01874.
4) 2-Oxo-2,3-dihydrofuran-5-acetate => 3-Oxoadipate. 2-Oxo-2,3-dihydrofuran-5-acetate + H2O <=> 3-Oxoadipate (R02991, EC 3.1.1.24). Catalysed by 3-oxoadipate enol-lactonase: KPN_01542.

## Further reactions
- Cyclohexane-1-carboxylate => trans-4-Hydroxycyclohexanecarboxylate. Cyclohexane-1-carboxylate + 2 Reduced ferredoxin + Oxygen + 2 H+ <=> trans-4-Hydroxycyclohexanecarboxylate + 2 Oxidized ferredoxin + H2O (R13327, EC 1.14.15.40). Catalysed by 3-phenylpropionate/trans-cinnamate dioxygenase ferredoxin reductase component: KPN_03366; ferredoxin, 2Fe-2S: fdx (KPN_02857).
- 2-Hydroxy-2,4-pentadienoate => 4-Hydroxy-2-oxopentanoate. 2-Hydroxy-2,4-pentadienoate + H2O <=> 4-Hydroxy-2-oxopentanoate (R02601, EC 4.2.1.80). Catalysed by 2-keto-4-pentenoate hydratase: mhpD (KPN_02119).
- 4-Hydroxy-2-oxopentanoate => Acetaldehyde + Pyruvate. Acetaldehyde + Pyruvate <=> 4-Hydroxy-2-oxopentanoate (R00750, EC 4.1.3.39). Catalysed by 4-hydroxy 2-oxovalerate aldolase: mhpE (KPN_02117).
- Acetaldehyde <=> Acetyl-CoA. Acetaldehyde + CoA + NAD+ <=> Acetyl-CoA + NADH + H+ (R00228, EC 1.2.1.10). Catalysed by acetaldehyde dehydrogenase: mhpF (KPN_02118).
- 2-Hydroxymuconate <=> gamma-Oxalocrotonate (R03966, EC 5.3.2.6). Catalysed by 4-oxalocrotonate tautomerase: ydcE (KPN_01895), KPN_02049.
- 3-Oxoadipate => 3-Oxoadipyl-CoA. Succinyl-CoA + 3-Oxoadipate <=> Succinate + 3-Oxoadipyl-CoA (R02990, EC 2.8.3.6). Catalysed by 3-oxoadipate CoA-transferase, alpha subunit: KPN_01538; 3-oxoadipate CoA-transferase, beta subunit: KPN_01539.
- 3-Oxoadipyl-CoA => Succinyl-CoA + Acetyl-CoA. Succinyl-CoA + Acetyl-CoA <=> CoA + 3-Oxoadipyl-CoA (R00829, EC 2.3.1.16, 2.3.1.174). Catalysed by acetyl-CoA acyltransferase: yfcY (KPN_02724), fadA (KPN_04339); 3-oxoadipyl-CoA thiolase: KPN_01540.
- 3,4-Dihydroxybenzoate => 3-Carboxy-cis,cis-muconate. 3,4-Dihydroxybenzoate + Oxygen <=> 3-Carboxy-cis,cis-muconate (R01631, EC 1.13.11.3). Catalysed by protocatechuate 3,4-dioxygenase, alpha subunit: KPN_01949; protocatechuate 3,4-dioxygenase, beta subunit: KPN_01948.
- 3-Carboxy-cis,cis-muconate => 2-Carboxy-2,5-dihydro-5-oxofuran-2-acetate. 2-Carboxy-2,5-dihydro-5-oxofuran-2-acetate <=> 3-Carboxy-cis,cis-muconate (R03307, EC 5.5.1.2). Catalysed by 3-carboxy-cis,cis-muconate cycloisomerase: KPN_01541.
- 2-Carboxy-2,5-dihydro-5-oxofuran-2-acetate <=> 2-Oxo-2,3-dihydrofuran-5-acetate. 2-Carboxy-2,5-dihydro-5-oxofuran-2-acetate <=> 2-Oxo-2,3-dihydrofuran-5-acetate + CO2 (R03470, EC 4.1.1.44). Catalysed by 4-carboxymuconolactone decarboxylase: KPN_01543, KPN_01645, KPN_03312, KPN_04237, KPN_pKPN5p08190.
- Parapyruvate => Pyruvate. Parapyruvate <=> 2 Pyruvate (R00008, EC 4.1.3.17). Catalysed by 4-hydroxy-4-methyl-2-oxoglutarate aldolase: KPN_04048.
- 4-Hydroxybenzoate <=> 3,4-Dihydroxybenzoate. 4-Hydroxybenzoate + Oxygen + NADPH + H+ <=> 3,4-Dihydroxybenzoate + NADP+ + H2O (R01298, EC 1.14.13.2). Catalysed by p-hydroxybenzoate 3-monooxygenase: KPN_04815.
- 3-Hydroxypimeloyl-CoA => 3-Oxopimeloyl-CoA. 3-Hydroxypimeloyl-CoA + NAD+ <=> 3-Oxopimeloyl-CoA + NADH + H+ (R05305, EC 1.1.1.35). Catalysed by 3-hydroxyacyl-CoA dehydrogenase / enoyl-CoA hydratase / 3-hydroxybutyryl-CoA epimerase: yfcX (KPN_02723); 3-hydroxyacyl-CoA dehydrogenase / enoyl-CoA hydratase / 3-hydroxybutyryl-CoA epimerase / enoyl-CoA isomerase: fadB (KPN_04340).
- 3-Oxopimeloyl-CoA => Glutaryl-CoA. 3-Oxopimeloyl-CoA + CoA <=> Glutaryl-CoA + Acetyl-CoA (R05586, EC 2.3.1.16). Catalysed by acetyl-CoA acyltransferase: yfcY, fadA.
- Crotonoyl-CoA => (S)-3-Hydroxybutanoyl-CoA. (S)-3-Hydroxybutanoyl-CoA <=> Crotonoyl-CoA + H2O (R03026, EC 4.2.1.17). Catalysed by enoyl-CoA hydratase: paaF (KPN_01474); 3-hydroxyacyl-CoA dehydrogenase / enoyl-CoA hydratase / 3-hydroxybutyryl-CoA epimerase: yfcX; 3-hydroxyacyl-CoA dehydrogenase / enoyl-CoA hydratase / 3-hydroxybutyryl-CoA epimerase / enoyl-CoA isomerase: fadB.
- (S)-3-Hydroxybutanoyl-CoA => Acetoacetyl-CoA. (S)-3-Hydroxybutanoyl-CoA + NADP+ <=> Acetoacetyl-CoA + NADPH + H+ (R01976, EC 1.1.1.157). Catalysed by 3-hydroxybutyryl-CoA dehydrogenase: paaH (KPN_01476), KPN_02056.
- Acetoacetyl-CoA => Acetyl-CoA. 2 Acetyl-CoA <=> CoA + Acetoacetyl-CoA (R00238, EC 2.3.1.16, 2.3.1.9). Catalysed by acetyl-CoA C-acetyltransferase: KPN_01693, KPN_02055, yqeF (KPN_03268); acetyl-CoA acyltransferase: yfcY, fadA.
- Glutaconyl-1-CoA => Crotonoyl-CoA. Glutaconyl-1-CoA <=> Crotonoyl-CoA + CO2 (R03028, EC 1.3.8.6, 7.2.4.5). Catalysed by carboxybiotin decarboxylase: dcoB (KPN_00030), KPN_00766, KPN_03636.
- (1E)-4-Oxobut-1-ene-1,2,4-tricarboxylate => 4-Carboxy-4-hydroxy-2-oxoadipate. 4-Carboxy-4-hydroxy-2-oxoadipate <=> (1E)-4-Oxobut-1-ene-1,2,4-tricarboxylate + H2O (R04478, EC 4.2.1.83). Catalysed by 4-oxalomesaconate hydratase: KPN_04049.
- 4-Carboxy-4-hydroxy-2-oxoadipate <=> Oxaloacetate + Pyruvate (R00350, EC 4.1.3.17). Catalysed by 4-hydroxy-4-methyl-2-oxoglutarate aldolase: KPN_04048.
- (1E)-4-Oxobut-1-ene-1,2,4-tricarboxylate <=> (1E,3E)-4-Hydroxybuta-1,3-diene-1,2,4-tricarboxylate (R07839, EC 5.3.2.8). Catalysed by 4-oxalomesaconate tautomerase: KPN_04047.
- Benzoate => (1R,6S)-1,6-Dihydroxycyclohexa-2,4-diene-1-carboxylate. Benzoate + NADH + H+ + Oxygen <=> (1R,6S)-1,6-Dihydroxycyclohexa-2,4-diene-1-carboxylate + NAD+ (R05621, EC 1.14.12.10). Catalysed by benzoate/toluate 1,2-dioxygenase subunit alpha: KPN_01872; benzoate/toluate 1,2-dioxygenase subunit beta: KPN_01871; benzoate/toluate 1,2-dioxygenase reductase component: KPN_01870.
- (1R,6S)-1,6-Dihydroxycyclohexa-2,4-diene-1-carboxylate => Catechol. (1R,6S)-1,6-Dihydroxycyclohexa-2,4-diene-1-carboxylate + NAD+ <=> Catechol + NADH + CO2 + H+ (R00813, EC 1.3.1.25). Catalysed by dihydroxycyclohexadiene carboxylate dehydrogenase: KPN_01869.
- Benzoate => (1R,6S)-1,6-Dihydroxycyclohexa-2,4-diene-1-carboxylate. Benzoate + NADPH + H+ + Oxygen <=> (1R,6S)-1,6-Dihydroxycyclohexa-2,4-diene-1-carboxylate + NADP+ (R05622, EC 1.14.12.10). Catalysed by benzoate/toluate 1,2-dioxygenase subunit alpha: KPN_01872; benzoate/toluate 1,2-dioxygenase subunit beta: KPN_01871; benzoate/toluate 1,2-dioxygenase reductase component: KPN_01870.
- 2,6-Dihydroxybenzoate => Resorcinol. 2,6-Dihydroxybenzoate <=> Resorcinol + CO2 (R11353, EC 4.1.1.103). Catalysed by gamma-resorcylate decarboxylase: KPN_04278.

## Modules complete in this genome
- Benzoate degradation, benzoate => catechol / methylbenzoate => methylcatechol (M00551)
- Catechol ortho-cleavage, catechol => 3-oxoadipate (M00568)
